Phenylalanine metabolism - Vibrio cholerae O1 El Tor FJ147
KEGG pathway vcf00360
Organism: Vibrio cholerae O1 El Tor FJ147 (Prokaryotes > Bacteria > other Gammaproteobacteria > Vibrio)
Genes are placed on KEGG's reference pathway by orthology. The organism may not use every step.
Class: Metabolism > Amino acid metabolism

Reactions
  Phenylpyruvate <=> L-Phenylalanine. L-Phenylalanine + 2-Oxoglutarate <=> Phenylpyruvate + L-Glutamate (R00694, EC 2.6.1.1, 2.6.1.57, 2.6.1.9). Catalysed by aspartate aminotransferase: IR04_02125; histidinol-phosphate aminotransferase: IR04_10995; aromatic-amino-acid transaminase: IR04_11760.
  D-Phenylalanine => Phenylpyruvate. D-Phenylalanine + H2O + Quinone <=> Phenylpyruvate + Ammonia + Hydroquinone (R01374, EC 1.4.5.1). Catalysed by D-amino-acid dehydrogenase: IR04_09320.
  Phenylpyruvate => 2-Hydroxyphenylacetate. Phenylpyruvate + Oxygen <=> 2-Hydroxyphenylacetate + CO2 (R01372, EC 1.13.11.27). Catalysed by 4-hydroxyphenylpyruvate dioxygenase: IR04_12005.
  L-Phenylalanine => L-Tyrosine. Tetrahydrobiopterin + L-Phenylalanine + Oxygen <=> Dihydrobiopterin + L-Tyrosine + H2O (R01795, EC 1.14.16.1). Catalysed by phenylalanine-4-hydroxylase: phhA (IR04_03610).
